Metabolic pathways - Exiguobacterium sp. AT1b (part 2 of 6)
KEGG pathway eat01100
Organism: Exiguobacterium sp. AT1b (Prokaryotes > Bacteria > Bacilli > Exiguobacterium)
Genes are placed on KEGG's reference pathway by orthology. The organism may not use every step.

## Glycolysis, core module involving three-carbon compounds (module M00002, complete in this genome)
1. Glycerone phosphate <=> D-Glyceraldehyde 3-phosphate. D-Glyceraldehyde 3-phosphate <=> Glycerone phosphate (R01015, EC 5.3.1.1). Catalysed by triosephosphate isomerase (TIM): EAT1b_0862.
2. D-Glyceraldehyde 3-phosphate <=> 3-Phospho-D-glyceroyl phosphate. D-Glyceraldehyde 3-phosphate + Orthophosphate + NAD+ <=> 3-Phospho-D-glyceroyl phosphate + NADH + H+ (R01061, EC 1.2.1.12, 1.2.1.59). Catalysed by glyceraldehyde 3-phosphate dehydrogenase (phosphorylating): EAT1b_0864; glyceraldehyde-3-phosphate dehydrogenase (NAD(P)+) (phosphorylating): EAT1b_0658. Alternatively: D-Glyceraldehyde 3-phosphate + Orthophosphate + NADP+ <=> 3-Phospho-D-glyceroyl phosphate + NADPH + H+ (R01063, EC 1.2.1.59). Catalysed by glyceraldehyde-3-phosphate dehydrogenase (NAD(P)+) (phosphorylating): EAT1b_0658.
3. 3-Phospho-D-glyceroyl phosphate <=> 3-Phospho-D-glycerate. ATP + 3-Phospho-D-glycerate <=> ADP + 3-Phospho-D-glyceroyl phosphate (R01512, EC 2.7.2.3). Catalysed by phosphoglycerate kinase: EAT1b_0863.
4. 3-Phospho-D-glycerate <=> 2-Phospho-D-glycerate. 2-Phospho-D-glycerate <=> 3-Phospho-D-glycerate (R01518, EC 5.4.2.11, 5.4.2.12). Catalysed by 2,3-bisphosphoglycerate-dependent phosphoglycerate mutase: EAT1b_0417, EAT1b_1790; 2,3-bisphosphoglycerate-independent phosphoglycerate mutase: EAT1b_0861.
5. 2-Phospho-D-glycerate <=> Phosphoenolpyruvate. 2-Phospho-D-glycerate <=> Phosphoenolpyruvate + H2O (R00658, EC 4.2.1.11). Catalysed by enolase 1/2/3: EAT1b_0860.
6. Phosphoenolpyruvate <=> Pyruvate. ATP + Pyruvate <=> ADP + Phosphoenolpyruvate (R00200, EC 2.7.1.40). Catalysed by pyruvate kinase: EAT1b_0669.

## UDP-MurNAc biosynthesis, Fru-6P => UDP-MurNAc (module M00995, complete in this genome)
1. D-Fructose 6-phosphate <=> D-Glucosamine 6-phosphate. L-Glutamine + D-Fructose 6-phosphate <=> L-Glutamate + D-Glucosamine 6-phosphate (R00768, EC 2.6.1.16). Catalysed by glutamine---fructose-6-phosphate transaminase (isomerizing): EAT1b_1590, EAT1b_2199.
2. D-Glucosamine 6-phosphate <=> alpha-D-Glucosamine 1-phosphate. alpha-D-Glucosamine 1-phosphate <=> D-Glucosamine 6-phosphate (R02060, EC 5.4.2.10). Catalysed by phosphoglucosamine mutase: EAT1b_1591.
3. alpha-D-Glucosamine 1-phosphate <=> N-Acetyl-alpha-D-glucosamine 1-phosphate. Acetyl-CoA + alpha-D-Glucosamine 1-phosphate <=> CoA + N-Acetyl-alpha-D-glucosamine 1-phosphate (R05332, EC 2.3.1.157). Catalysed by bifunctional UDP-N-acetylglucosamine pyrophosphorylase / glucosamine-1-phosphate N-acetyltransferase: EAT1b_1688.
4. N-Acetyl-alpha-D-glucosamine 1-phosphate <=> UDP-N-acetyl-alpha-D-glucosamine. UTP + N-Acetyl-alpha-D-glucosamine 1-phosphate <=> Diphosphate + UDP-N-acetyl-alpha-D-glucosamine (R00416, EC 2.7.7.23). Catalysed by bifunctional UDP-N-acetylglucosamine pyrophosphorylase / glucosamine-1-phosphate N-acetyltransferase: EAT1b_1688.
5. UDP-N-acetyl-alpha-D-glucosamine <=> UDP-N-acetyl-3-(1-carboxyvinyl)-D-glucosamine. Phosphoenolpyruvate + UDP-N-acetyl-alpha-D-glucosamine <=> UDP-N-acetyl-3-(1-carboxyvinyl)-D-glucosamine + Orthophosphate (R00660, EC 2.5.1.7). Catalysed by UDP-N-acetylglucosamine 1-carboxyvinyltransferase: EAT1b_1305, EAT1b_1347.
6. UDP-N-acetyl-3-(1-carboxyvinyl)-D-glucosamine <=> UDP-N-acetylmuramate. UDP-N-acetylmuramate + NAD+ <=> UDP-N-acetyl-3-(1-carboxyvinyl)-D-glucosamine + NADH + H+ (R03191, EC 1.3.1.98). Catalysed by UDP-N-acetylmuramate dehydrogenase: EAT1b_2027. Alternatively: UDP-N-acetylmuramate + NADP+ <=> UDP-N-acetyl-3-(1-carboxyvinyl)-D-glucosamine + NADPH + H+ (R03192, EC 1.3.1.98). Catalysed by UDP-N-acetylmuramate dehydrogenase: EAT1b_2027.

## Tryptophan biosynthesis, chorismate => tryptophan (module M00023, complete in this genome)
1. Chorismate <=> Anthranilate. Chorismate + Ammonia <=> Anthranilate + Pyruvate + H2O (R00985, EC 4.1.3.27). Catalysed by anthranilate synthase component I: EAT1b_1116; anthranilate synthase component II: EAT1b_1117. Alternatively: Chorismate + L-Glutamine <=> Anthranilate + Pyruvate + L-Glutamate (R00986, EC 4.1.3.27). Catalysed by anthranilate synthase component I: EAT1b_1116; anthranilate synthase component II: EAT1b_1117.
2. Anthranilate <=> N-(5-Phospho-D-ribosyl)anthranilate. N-(5-Phospho-D-ribosyl)anthranilate + Diphosphate <=> Anthranilate + 5-Phospho-alpha-D-ribose 1-diphosphate (R01073, EC 2.4.2.18). Catalysed by anthranilate phosphoribosyltransferase: EAT1b_1453.
3. N-(5-Phospho-D-ribosyl)anthranilate <=> 1-(2-Carboxyphenylamino)-1-deoxy-D-ribulose 5-phosphate (R03509, EC 5.3.1.24). Catalysed by phosphoribosylanthranilate isomerase: EAT1b_1451.
4. 1-(2-Carboxyphenylamino)-1-deoxy-D-ribulose 5-phosphate <=> Indoleglycerol phosphate. 1-(2-Carboxyphenylamino)-1-deoxy-D-ribulose 5-phosphate <=> Indoleglycerol phosphate + CO2 + H2O (R03508, EC 4.1.1.48). Catalysed by indole-3-glycerol phosphate synthase: EAT1b_1452.
5. Indoleglycerol phosphate <=> L-Tryptophan. L-Serine + Indoleglycerol phosphate <=> L-Tryptophan + D-Glyceraldehyde 3-phosphate + H2O (R02722, EC 4.2.1.20). Catalysed by tryptophan synthase alpha chain: EAT1b_1449; tryptophan synthase beta chain: EAT1b_1450.

## Glyoxylate cycle (module M00012, complete in this genome)
1. Acetyl-CoA + Oxaloacetate <=> Citrate. Reaction R00351 (EAT1b_0667), as in step 1 of module M00009.
2. Citrate <=> cis-Aconitate. Reaction R01325 (EAT1b_0393), as in step 2 of module M00009.
3. cis-Aconitate <=> Isocitrate. Reaction R01900 (EAT1b_0393), as in step 2 of module M00009.
4. Isocitrate <=> Glyoxylate. Isocitrate <=> Succinate + Glyoxylate (R00479, EC 4.1.3.1). Catalysed by isocitrate/methylisocitrate lyase: EAT1b_1896.
5. Acetyl-CoA + Glyoxylate <=> (S)-Malate. (S)-Malate + CoA <=> Acetyl-CoA + H2O + Glyoxylate (R00472, EC 2.3.3.9). Catalysed by malate synthase: EAT1b_1894.
6. (S)-Malate <=> Oxaloacetate. Reaction R00342 (EAT1b_0665), as in step 10 of module M00009.

## Cysteine biosynthesis, methionine => cysteine (module M00609, complete in this genome)
1. L-Methionine <=> S-Adenosyl-L-methionine. Reaction R00177 (EAT1b_0742), as in step 1 of module M00034.
2. S-Adenosyl-L-methionine <=> S-Adenosyl-L-homocysteine (R10404, EC 2.1.1.-). Catalysed by putative AdoMet-dependent methyltransferase: EAT1b_0611.
3. S-Adenosyl-L-homocysteine <=> S-Ribosyl-L-homocysteine. S-Adenosyl-L-homocysteine + H2O <=> S-Ribosyl-L-homocysteine + Adenine (R00194, EC 3.2.2.9). Catalysed by adenosylhomocysteine nucleosidase: EAT1b_2730.
4. S-Ribosyl-L-homocysteine <=> L-Homocysteine. S-Ribosyl-L-homocysteine <=> (S)-4,5-Dihydroxypentane-2,3-dione + L-Homocysteine (R01291, EC 4.4.1.21). Catalysed by S-ribosylhomocysteine lyase: EAT1b_0610.
5. L-Homocysteine <=> L-Cystathionine. O-Acetyl-L-serine + L-Homocysteine <=> L-Cystathionine + Acetate (R10305, EC 2.5.1.134). Catalysed by cystathionine beta-synthase (O-acetyl-L-serine): EAT1b_0609.
6. L-Cystathionine <=> L-Cysteine. L-Cystathionine + H2O <=> L-Cysteine + Ammonia + 2-Oxobutanoate (R01001, EC 4.4.1.1). Catalysed by cystathionine gamma-lyase / homocysteine desulfhydrase: EAT1b_0608.

## Ornithine biosynthesis, glutamate => ornithine (module M00028, complete in this genome)
1. L-Glutamate <=> N-Acetyl-L-glutamate. Acetyl-CoA + L-Glutamate <=> CoA + N-Acetyl-L-glutamate (R00259, EC 2.3.1.1). Catalysed by glutamate N-acetyltransferase / amino-acid N-acetyltransferase: EAT1b_2065.
2. N-Acetyl-L-glutamate <=> N-Acetyl-L-glutamate 5-phosphate. ATP + N-Acetyl-L-glutamate <=> ADP + N-Acetyl-L-glutamate 5-phosphate (R02649, EC 2.7.2.8). Catalysed by acetylglutamate kinase: EAT1b_2066.
3. N-Acetyl-L-glutamate 5-phosphate <=> N-Acetyl-L-glutamate 5-semialdehyde. N-Acetyl-L-glutamate 5-semialdehyde + Orthophosphate + NADP+ <=> N-Acetyl-L-glutamate 5-phosphate + NADPH + H+ (R03443, EC 1.2.1.38). Catalysed by N-acetyl-gamma-glutamyl-phosphate reductase: EAT1b_2064.
4. N-Acetyl-L-glutamate 5-semialdehyde <=> N-Acetylornithine. N-Acetylornithine + 2-Oxoglutarate <=> N-Acetyl-L-glutamate 5-semialdehyde + L-Glutamate (R02283, EC 2.6.1.11). Catalysed by acetylornithine/N-succinyldiaminopimelate aminotransferase: EAT1b_2067.
5. N-Acetylornithine <=> L-Ornithine. N-Acetylornithine + L-Glutamate <=> L-Ornithine + N-Acetyl-L-glutamate (R02282, EC 2.3.1.35). Catalysed by glutamate N-acetyltransferase / amino-acid N-acetyltransferase: EAT1b_2065.

## Guanine ribonucleotide biosynthesis, IMP => GDP,GTP (module M00050, complete in this genome)
1. IMP <=> Xanthosine 5'-phosphate. IMP + NAD+ + H2O <=> Xanthosine 5'-phosphate + NADH + H+ (R01130, EC 1.1.1.205). Catalysed by IMP dehydrogenase: EAT1b_1723.
2. Xanthosine 5'-phosphate <=> GMP. ATP + Xanthosine 5'-phosphate + Ammonia <=> AMP + Diphosphate + GMP (R01230, EC 6.3.5.2). Catalysed by GMP synthase (glutamine-hydrolysing): EAT1b_2218. Alternatively: ATP + Xanthosine 5'-phosphate + L-Glutamine + H2O <=> AMP + Diphosphate + GMP + L-Glutamate (R01231, EC 6.3.5.2). Catalysed by GMP synthase (glutamine-hydrolysing): EAT1b_2218.
3. GMP <=> GDP. ATP + GMP <=> ADP + GDP (R00332, EC 2.7.4.8). Catalysed by guanylate kinase: EAT1b_2863.
4. GDP <=> GTP. ATP + GDP <=> ADP + GTP (R00330, EC 2.7.4.6). Catalysed by nucleoside-diphosphate kinase: EAT1b_2996.

## Pyrimidine ribonucleotide biosynthesis, UMP => UDP/UTP,CDP/CTP (module M00052, complete in this genome)
1. UMP <=> UDP. ATP + UMP <=> ADP + UDP (R00158, EC 2.7.4.22). Catalysed by uridylate kinase: EAT1b_0166, EAT1b_2944.
2. UDP <=> UTP. ATP + UDP <=> ADP + UTP (R00156, EC 2.7.4.6). Catalysed by nucleoside-diphosphate kinase: EAT1b_2996.
3. UTP <=> CTP. ATP + UTP + Ammonia <=> ADP + Orthophosphate + CTP (R00571, EC 6.3.4.2). Catalysed by CTP synthase: EAT1b_1357. Alternatively: ATP + UTP + L-Glutamine + H2O <=> ADP + Orthophosphate + CTP + L-Glutamate (R00573, EC 6.3.4.2). Catalysed by CTP synthase: EAT1b_1357.
4. CTP <=> CDP. ATP + CDP <=> ADP + CTP (R00570, EC 2.7.4.6). Catalysed by nucleoside-diphosphate kinase: EAT1b_2996.

## NAD biosynthesis, aspartate => quinolinate => NAD (module M00115, complete in this genome)
1. L-Aspartate <=> Iminoaspartate. L-Aspartate + Oxygen <=> Iminoaspartate + Hydrogen peroxide (R00481, EC 1.4.3.16). Catalysed by L-aspartate oxidase: EAT1b_2688.
2. Iminoaspartate <=> Quinolinate. Quinolinate + 2 H2O + Orthophosphate <=> Iminoaspartate + Glycerone phosphate (R04292, EC 2.5.1.72). Catalysed by quinolinate synthase: EAT1b_2690.
3. Quinolinate <=> Nicotinate D-ribonucleotide. Nicotinate D-ribonucleotide + Diphosphate + CO2 <=> Quinolinate + 5-Phospho-alpha-D-ribose 1-diphosphate (R03348, EC 2.4.2.19). Catalysed by nicotinate-nucleotide pyrophosphorylase (carboxylating): EAT1b_2689.
4. Nicotinate D-ribonucleotide <=> Deamino-NAD+. ATP + Nicotinate D-ribonucleotide <=> Diphosphate + Deamino-NAD+ (R03005, EC 2.7.7.18). Catalysed by nicotinate-nucleotide adenylyltransferase: EAT1b_2519.
5. Deamino-NAD+ <=> NAD+. ATP + Deamino-NAD+ + Ammonia <=> AMP + Diphosphate + NAD+ (R00189, EC 6.3.1.5). Catalysed by NAD+ synthase: EAT1b_2773.

## Pantothenate biosynthesis, valine/L-aspartate => pantothenate (module M00119, complete in this genome)
1. L-Valine <=> 3-Methyl-2-oxobutanoic acid. L-Valine + 2-Oxoglutarate <=> 3-Methyl-2-oxobutanoic acid + L-Glutamate (R01214, EC 2.6.1.42). Catalysed by branched-chain amino acid aminotransferase: EAT1b_2265.
2. 3-Methyl-2-oxobutanoic acid <=> 2-Dehydropantoate. 5,10-Methylenetetrahydrofolate + 3-Methyl-2-oxobutanoic acid + H2O <=> Tetrahydrofolate + 2-Dehydropantoate (R01226, EC 2.1.2.11). Catalysed by 3-methyl-2-oxobutanoate hydroxymethyltransferase: EAT1b_3015.
3. 2-Dehydropantoate <=> (R)-Pantoate. (R)-Pantoate + NADP+ <=> 2-Dehydropantoate + NADPH + H+ (R02472, EC 1.1.1.169). Catalysed by 2-dehydropantoate 2-reductase: EAT1b_2828.
4. New starting compound: L-Aspartate <=> beta-Alanine. L-Aspartate <=> beta-Alanine + CO2 (R00489, EC 4.1.1.11). Catalysed by aspartate 1-decarboxylase: EAT1b_3017.
5. (R)-Pantoate + beta-Alanine <=> Pantothenate. ATP + (R)-Pantoate + beta-Alanine <=> AMP + Diphosphate + Pantothenate (R02473, EC 6.3.2.1). Catalysed by pantoate--beta-alanine ligase: EAT1b_3016.

## Pentose phosphate pathway, non-oxidative phase, fructose-6P => ribose-5P (module M00007, complete in this genome)
1. D-Fructose 6-phosphate + D-Glyceraldehyde 3-phosphate <=> D-Erythrose 4-phosphate + D-Xylulose 5-phosphate (R01067, EC 2.2.1.1). Catalysed by transketolase: EAT1b_0404.
2. D-Erythrose 4-phosphate + D-Fructose 6-phosphate <=> Sedoheptulose 7-phosphate + D-Glyceraldehyde 3-phosphate. Sedoheptulose 7-phosphate + D-Glyceraldehyde 3-phosphate <=> D-Erythrose 4-phosphate + D-Fructose 6-phosphate (R08575, EC 2.2.1.2). Catalysed by transaldolase: EAT1b_1348.
3. Sedoheptulose 7-phosphate + D-Glyceraldehyde 3-phosphate <=> D-Ribose 5-phosphate + D-Xylulose 5-phosphate (R01641, EC 2.2.1.1). Catalysed by transketolase: EAT1b_0404.
4. D-Xylulose 5-phosphate <=> D-Ribulose 5-phosphate. D-Ribulose 5-phosphate <=> D-Xylulose 5-phosphate (R01529, EC 5.1.3.1). Catalysed by ribulose-phosphate 3-epimerase: EAT1b_2873.
5. D-Ribulose 5-phosphate <=> D-Ribose 5-phosphate. D-Ribose 5-phosphate <=> D-Ribulose 5-phosphate (R01056, EC 5.3.1.6). Catalysed by ribose 5-phosphate isomerase B: EAT1b_1334.

## Coenzyme A biosynthesis, pantothenate => CoA (module M00120, complete in this genome)
1. Pantothenate <=> D-4'-Phosphopantothenate. ATP + Pantothenate <=> ADP + D-4'-Phosphopantothenate (R03018, EC 2.7.1.33). Catalysed by type III pantothenate kinase: EAT1b_1675.
2. D-4'-Phosphopantothenate <=> (R)-4'-Phosphopantothenoyl-L-cysteine. CTP + D-4'-Phosphopantothenate + L-Cysteine <=> CMP + Diphosphate + (R)-4'-Phosphopantothenoyl-L-cysteine (R04231, EC 6.3.2.5). Catalysed by phosphopantothenoylcysteine decarboxylase / phosphopantothenate---cysteine ligase: EAT1b_2865.
3. (R)-4'-Phosphopantothenoyl-L-cysteine <=> Pantetheine 4'-phosphate. (R)-4'-Phosphopantothenoyl-L-cysteine <=> Pantetheine 4'-phosphate + CO2 (R03269, EC 4.1.1.36). Catalysed by phosphopantothenoylcysteine decarboxylase / phosphopantothenate---cysteine ligase: EAT1b_2865.
4. Pantetheine 4'-phosphate <=> Dephospho-CoA. ATP + Pantetheine 4'-phosphate <=> Diphosphate + Dephospho-CoA (R03035, EC 2.7.7.3). Catalysed by pantetheine-phosphate adenylyltransferase: EAT1b_2823.
5. Dephospho-CoA <=> CoA. ATP + Dephospho-CoA <=> ADP + CoA (R00130, EC 2.7.1.24). Catalysed by dephospho-CoA kinase: EAT1b_0660.

## Molybdenum cofactor biosynthesis, GTP => molybdenum cofactor (module M00880, complete in this genome)
1. GTP <=> (8S)-3',8-Cyclo-7,8-dihydroguanosine 5'-triphosphate. GTP + S-Adenosyl-L-methionine + Reduced acceptor <=> (8S)-3',8-Cyclo-7,8-dihydroguanosine 5'-triphosphate + 5'-Deoxyadenosine + L-Methionine + Acceptor (R09394, EC 4.1.99.22). Catalysed by GTP 3',8-cyclase: EAT1b_1910.
2. (8S)-3',8-Cyclo-7,8-dihydroguanosine 5'-triphosphate <=> Precursor Z. (8S)-3',8-Cyclo-7,8-dihydroguanosine 5'-triphosphate + H2O <=> Precursor Z + Diphosphate (R11372, EC 4.6.1.17). Catalysed by cyclic pyranopterin monophosphate synthase: EAT1b_1917.
3. Precursor Z <=> Molybdopterin. Precursor Z + 2 Thiocarboxy-[sulfur-carrier protein] <=> Molybdopterin + 2 Sulfur-carrier protein (R09395, EC 2.8.1.12). Catalysed by molybdopterin synthase catalytic subunit: EAT1b_1915.
4. Molybdopterin <=> Adenylated molybdopterin. ATP + Molybdopterin <=> Diphosphate + Adenylated molybdopterin (R09726, EC 2.7.7.75). Catalysed by molybdopterin adenylyltransferase: EAT1b_1911.
5. Adenylated molybdopterin <=> Molybdoenzyme molybdenum cofactor. Adenylated molybdopterin + Molybdate <=> Molybdoenzyme molybdenum cofactor + AMP + H2O (R09735, EC 2.10.1.1). Catalysed by molybdopterin molybdotransferase: EAT1b_1913.

## Adenine ribonucleotide biosynthesis, IMP => ADP,ATP (module M00049, complete in this genome)
1. IMP <=> N6-(1,2-Dicarboxyethyl)-AMP. GTP + IMP + L-Aspartate <=> GDP + Orthophosphate + N6-(1,2-Dicarboxyethyl)-AMP (R01135, EC 6.3.4.4). Catalysed by adenylosuccinate synthase: EAT1b_1751.
2. N6-(1,2-Dicarboxyethyl)-AMP <=> AMP. N6-(1,2-Dicarboxyethyl)-AMP <=> Fumarate + AMP (R01083, EC 4.3.2.2). Catalysed by adenylosuccinate lyase: EAT1b_2225.
3. AMP <=> ADP. ATP + AMP <=> 2 ADP (R00127, EC 2.7.4.3). Catalysed by adenylate kinase: EAT1b_1612.
4. ADP <=> ATP. ATP + NDP <=> ADP + Nucleoside triphosphate (R00331, EC 2.7.4.6). Catalysed by nucleoside-diphosphate kinase: EAT1b_2996.

## Polyamine biosynthesis, arginine => agmatine => putrescine => spermidine (module M00133, complete in this genome)
1. L-Arginine <=> Agmatine. L-Arginine <=> Agmatine + CO2 (R00566, EC 4.1.1.19). Catalysed by arginine decarboxylase: EAT1b_2791.
2. Agmatine <=> Putrescine. Agmatine + H2O <=> Putrescine + Urea (R01157, EC 3.5.3.11). Catalysed by agmatinase: EAT1b_1382.
3. New starting compound: S-Adenosyl-L-methionine <=> S-Adenosylmethioninamine. Reaction R00178 (EAT1b_0657), as in step 2 of module M00034.
4. S-Adenosylmethioninamine + Putrescine <=> Spermidine. Reaction R01920 (EAT1b_1383), as in step 3 of module M00034.

## C1-unit interconversion, prokaryotes (module M00140, complete in this genome)
1. Tetrahydrofolate <=> 5,10-Methylenetetrahydrofolate. 5,10-Methylenetetrahydrofolate + Glycine + H2O <=> Tetrahydrofolate + L-Serine (R00945, EC 2.1.2.1). Catalysed by glycine hydroxymethyltransferase: EAT1b_1325.
2. 5,10-Methylenetetrahydrofolate <=> 5,10-Methenyltetrahydrofolate. 5,10-Methylenetetrahydrofolate + NADP+ <=> 5,10-Methenyltetrahydrofolate + NADPH (R01220, EC 1.5.1.5). Catalysed by methylenetetrahydrofolate dehydrogenase (NADP+) / methenyltetrahydrofolate cyclohydrolase: EAT1b_0522.
3. 5,10-Methenyltetrahydrofolate <=> 10-Formyltetrahydrofolate. 5,10-Methenyltetrahydrofolate + H2O <=> 10-Formyltetrahydrofolate + H+ (R01655, EC 3.5.4.9). Catalysed by methylenetetrahydrofolate dehydrogenase (NADP+) / methenyltetrahydrofolate cyclohydrolase: EAT1b_0522.
4. 10-Formyltetrahydrofolate <=> Tetrahydrofolate. Tetrahydrofolate + Formate + ATP <=> ADP + Orthophosphate + 10-Formyltetrahydrofolate (R00943, EC 6.3.4.3). Catalysed by formate--tetrahydrofolate ligase: EAT1b_2322.

## Glycine cleavage system (module M00621, complete in this genome)
1. Glycine + Lipoylprotein <=> [Protein]-S8-aminomethyldihydrolipoyllysine + CO2 (R03425, EC 1.4.4.2). Catalysed by glycine cleavage system P protein (glycine dehydrogenase) subunit 1: EAT1b_0535; glycine cleavage system P protein (glycine dehydrogenase) subunit 2: EAT1b_0534.
2. [Protein]-S8-aminomethyldihydrolipoyllysine + Tetrahydrofolate <=> Dihydrolipoylprotein + 5,10-Methylenetetrahydrofolate + Ammonia (R04125, EC 2.1.2.10). Catalysed by glycine cleavage system T protein (aminomethyltransferase): EAT1b_0536.
3. Dihydrolipoylprotein <=> Lipoylprotein. Dihydrolipoylprotein + NAD+ <=> Lipoylprotein + NADH + H+ (R03815, EC 1.8.1.4). Catalysed by dihydrolipoyl dehydrogenase: EAT1b_0508, EAT1b_2788.
4. From the substrate of step 2: Glycine + Tetrahydrofolate <=> Ammonia + 5,10-Methylenetetrahydrofolate. Glycine + Tetrahydrofolate + NAD+ <=> 5,10-Methylenetetrahydrofolate + Ammonia + CO2 + NADH + H+ (R01221, EC 1.4.1.27). Catalysed by glycine cleavage system P protein (glycine dehydrogenase) subunit 1: EAT1b_0535; glycine cleavage system P protein (glycine dehydrogenase) subunit 2: EAT1b_0534; dihydrolipoyl dehydrogenase: EAT1b_0508, EAT1b_2788; glycine cleavage system T protein (aminomethyltransferase): EAT1b_0536; glycine cleavage system H protein: EAT1b_0812.

## Fatty acid biosynthesis, initiation (module M00082, complete in this genome)
1. Acetyl-CoA <=> Malonyl-CoA. ATP + Acetyl-CoA + HCO3- <=> ADP + Orthophosphate + Malonyl-CoA (R00742, EC 6.4.1.2). Catalysed by acetyl-CoA carboxylase, biotin carboxylase subunit: EAT1b_0524; acetyl-CoA carboxylase carboxyl transferase subunit alpha: EAT1b_0671; acetyl-CoA carboxylase carboxyl transferase subunit beta: EAT1b_0672; acetyl-CoA carboxylase biotin carboxyl carrier protein: EAT1b_0525.
2. Malonyl-CoA <=> Malonyl-[acyl-carrier protein]. Malonyl-CoA + Acyl-carrier protein <=> CoA + Malonyl-[acyl-carrier protein] (R01626, EC 2.3.1.39). Catalysed by [acyl-carrier-protein] S-malonyltransferase: EAT1b_2884.
3. From the substrate of step 1: Acetyl-CoA <=> Acetyl-[acyl-carrier protein]. Reaction R01624. No gene is listed for this step.
4. Acetyl-[acyl-carrier protein] + Malonyl-[acyl-carrier protein] <=> Acetoacetyl-[acp]. Reaction R04355 (EAT1b_2732), as in step 1 of module M00083.
  Alternative to steps 3-4: Acetyl-CoA + Malonyl-[acyl-carrier protein] <=> Acetoacetyl-[acp]. Acetyl-CoA + Malonyl-[acyl-carrier protein] <=> Acetoacetyl-[acp] + CoA + CO2 (R10707, EC 2.3.1.180). Catalysed by 3-oxoacyl-[acyl-carrier-protein] synthase III: EAT1b_2731.

## Glycogen biosynthesis, glucose-1P => glycogen/starch (module M00854, complete in this genome)
1. D-Glucose 1-phosphate <=> UDP-glucose. UTP + D-Glucose 1-phosphate <=> Diphosphate + UDP-glucose (R00289, EC 2.7.7.9). Catalysed by UTP--glucose-1-phosphate uridylyltransferase: EAT1b_0858.
2. UDP-glucose <=> Amylose. Reaction R00292. No gene is listed for this step.
3. From the substrate of step 1: D-Glucose 1-phosphate <=> ADP-glucose. ATP + D-Glucose 1-phosphate <=> Diphosphate + ADP-glucose (R00948, EC 2.7.7.27). Catalysed by glucose-1-phosphate adenylyltransferase: EAT1b_2433, EAT1b_2434.
4. ADP-glucose <=> Amylose. ADP-glucose + Amylose <=> ADP + Amylose (R02421, EC 2.4.1.21). Catalysed by starch synthase: EAT1b_2435.
5. Amylose <=> Starch (R02110, EC 2.4.1.18). Catalysed by 1,4-alpha-glucan branching enzyme: EAT1b_0558.

## UDP-L-FucNAc biosynthesis, UDP-GlcNAc => UDP-L-FucNAc (module M00923, complete in this genome)
1. UDP-N-acetyl-alpha-D-glucosamine <=> UDP-2-acetamido-2,6-dideoxy-beta-L-arabino-hexos-4-ulose. UDP-N-acetyl-alpha-D-glucosamine <=> UDP-2-acetamido-2,6-dideoxy-beta-L-arabino-hexos-4-ulose + H2O (R09697, EC 4.2.1.115). Catalysed by UDP-N-acetylglucosamine 4,6-dehydratase: EAT1b_1191.
2. UDP-2-acetamido-2,6-dideoxy-beta-L-arabino-hexos-4-ulose <=> UDP-2-acetamido-2,6-dideoxy-beta-L-lyxo-4-hexulose (R12553, EC 1.1.1.367). Catalysed by UDP-2-acetamido-2,6-beta-L-arabino-hexul-4-ose reductase: EAT1b_1188.
3. UDP-2-acetamido-2,6-dideoxy-beta-L-lyxo-4-hexulose <=> UDP-2-acetamido-2,6-dideoxy-beta-L-talose. UDP-2-acetamido-2,6-dideoxy-beta-L-lyxo-4-hexulose + NADPH + H+ <=> UDP-2-acetamido-2,6-dideoxy-beta-L-talose + NADP+ (R12552, EC 1.1.1.367). Catalysed by UDP-2-acetamido-2,6-beta-L-arabino-hexul-4-ose reductase: EAT1b_1188.
4. UDP-2-acetamido-2,6-dideoxy-beta-L-talose <=> UDP-N-acetyl-beta-L-fucosamine (R10676, EC 5.1.3.28). Catalysed by UDP-N-acetyl-L-fucosamine synthase: EAT1b_1193.

## Proline metabolism (module M00972, complete in this genome)
1. L-Ornithine <=> L-Glutamate 5-semialdehyde. L-Ornithine + 2-Oxoglutarate <=> L-Glutamate 5-semialdehyde + L-Glutamate (R00667, EC 2.6.1.13). Catalysed by ornithine--oxo-acid transaminase: EAT1b_2277.
2. L-Glutamate 5-semialdehyde <=> (S)-1-Pyrroline-5-carboxylate. L-Glutamate 5-semialdehyde <=> (S)-1-Pyrroline-5-carboxylate + H2O (R03314). Non-enzymatic.
3. (S)-1-Pyrroline-5-carboxylate <=> L-Proline. L-Proline + NAD+ <=> (S)-1-Pyrroline-5-carboxylate + NADH + H+ (R01248, EC 1.5.1.2). Catalysed by pyrroline-5-carboxylate reductase: EAT1b_2295. Alternatively: L-Proline + NADP+ <=> (S)-1-Pyrroline-5-carboxylate + NADPH + H+ (R01251, EC 1.5.1.2). Catalysed by pyrroline-5-carboxylate reductase: EAT1b_2295.
4. L-Proline <=> (S)-1-Pyrroline-5-carboxylate. L-Proline + Quinone <=> (S)-1-Pyrroline-5-carboxylate + Hydroquinone (R01253, EC 1.5.5.2). Catalysed by proline dehydrogenase: EAT1b_0822.

## Thiamine salvage pathway, HMP/HET => TMP (module M00899, complete in this genome)
1. 5-(2-Hydroxyethyl)-4-methylthiazole <=> 4-Methyl-5-(2-phosphooxyethyl)thiazole. ATP + 5-(2-Hydroxyethyl)-4-methylthiazole <=> ADP + 4-Methyl-5-(2-phosphooxyethyl)thiazole (R04448, EC 2.7.1.50). Catalysed by hydroxyethylthiazole kinase: EAT1b_1529.
2. New starting compound: 4-Amino-5-hydroxymethyl-2-methylpyrimidine <=> 4-Amino-2-methyl-5-(phosphooxymethyl)pyrimidine. ATP + 4-Amino-5-hydroxymethyl-2-methylpyrimidine <=> ADP + 4-Amino-2-methyl-5-(phosphooxymethyl)pyrimidine (R03471, EC 2.7.1.49). Catalysed by hydroxymethylpyrimidine/phosphomethylpyrimidine kinase: EAT1b_1528.
3. 4-Amino-2-methyl-5-(phosphooxymethyl)pyrimidine <=> 4-Amino-5-hydroxymethyl-2-methylpyrimidine diphosphate. ATP + 4-Amino-2-methyl-5-(phosphooxymethyl)pyrimidine <=> ADP + 4-Amino-5-hydroxymethyl-2-methylpyrimidine diphosphate (R04509, EC 2.7.4.7). Catalysed by hydroxymethylpyrimidine/phosphomethylpyrimidine kinase: EAT1b_1528.
4. 4-Amino-5-hydroxymethyl-2-methylpyrimidine diphosphate + 4-Methyl-5-(2-phosphooxyethyl)thiazole <=> Thiamin monophosphate. 4-Amino-5-hydroxymethyl-2-methylpyrimidine diphosphate + 4-Methyl-5-(2-phosphooxyethyl)thiazole <=> Diphosphate + Thiamin monophosphate (R03223, EC 2.5.1.3). Catalysed by thiamine-phosphate pyrophosphorylase: EAT1b_1527.

## UDP-Glc biosynthesis, Glc => UDP-Glc (module M00549, complete in this genome)
1. alpha-D-Glucose <=> alpha-D-Glucose 6-phosphate. ATP + alpha-D-Glucose <=> ADP + alpha-D-Glucose 6-phosphate (R01786, EC 2.7.1.2). Catalysed by glucokinase: EAT1b_0550.
2. alpha-D-Glucose 6-phosphate <=> D-Glucose 1-phosphate. D-Glucose 1-phosphate <=> alpha-D-Glucose 6-phosphate (R00959, EC 5.4.2.2). Catalysed by phosphoglucomutase: EAT1b_2438.
3. D-Glucose 1-phosphate <=> UDP-glucose. Reaction R00289 (EAT1b_0858), as in step 1 of module M00854.

## Phosphatidylethanolamine (PE) biosynthesis, PA => PS => PE (module M00093, complete in this genome)
1. Phosphatidate <=> CDP-diacylglycerol. CTP + Phosphatidate <=> Diphosphate + CDP-diacylglycerol (R01799, EC 2.7.7.41). Catalysed by phosphatidate cytidylyltransferase: EAT1b_2947.
2. CDP-diacylglycerol <=> Phosphatidylserine. CDP-diacylglycerol + L-Serine <=> CMP + Phosphatidylserine (R01800, EC 2.7.8.8). Catalysed by CDP-diacylglycerol---serine O-phosphatidyltransferase: EAT1b_2497.
3. Phosphatidylserine <=> Phosphatidylethanolamine. Phosphatidylserine <=> Phosphatidylethanolamine + CO2 (R02055, EC 4.1.1.65). Catalysed by phosphatidylserine decarboxylase: EAT1b_2514.

## Arginine biosynthesis, ornithine => arginine (module M00844, complete in this genome)
1. Carbamoyl phosphate + L-Ornithine <=> L-Citrulline. Carbamoyl phosphate + L-Ornithine <=> Orthophosphate + L-Citrulline (R01398, EC 2.1.3.3). Catalysed by ornithine carbamoyltransferase: EAT1b_1476, EAT1b_2070.
2. L-Citrulline + L-Aspartate <=> N-(L-Arginino)succinate. ATP + L-Citrulline + L-Aspartate <=> AMP + Diphosphate + N-(L-Arginino)succinate (R01954, EC 6.3.4.5). Catalysed by argininosuccinate synthase: EAT1b_0368.
3. N-(L-Arginino)succinate <=> L-Arginine + Fumarate. N-(L-Arginino)succinate <=> Fumarate + L-Arginine (R01086, EC 4.3.2.1). Catalysed by argininosuccinate lyase: EAT1b_0369.

## Lipoic acid biosynthesis, animals and bacteria, octanoyl-ACP => dihydrolipoyl-H => dihydrolipoyl-E2 (module M00883, complete in this genome)
1. Octanoyl-[acp] <=> [Glycine cleavage system H]-N6-octanoyl-L-lysine. Octanoyl-[acp] + Glycine cleavage system H <=> [Glycine cleavage system H]-N6-octanoyl-L-lysine + Acyl-carrier protein (R12428, EC 2.3.1.181). Catalysed by lipoyl(octanoyl) transferase: EAT1b_1404.
2. [Glycine cleavage system H]-N6-octanoyl-L-lysine <=> Dihydrolipoylprotein. [Glycine cleavage system H]-N6-octanoyl-L-lysine + [Fe-S] cluster scaffold protein carrying a [4Fe-4S]2+ cluster + 2 S-Adenosyl-L-methionine + 2 Reduced [2Fe-2S] ferredoxin + 8 H+ <=> Dihydrolipoylprotein + [Fe-S] cluster scaffold protein + 2 Hydrogen sulfide + 4 Fe2+ + 2 L-Methionine + 2 5'-Deoxyadenosine + 2 Oxidized [2Fe-2S] ferredoxin (R12424, EC 2.8.1.8). Catalysed by lipoyl synthase: EAT1b_1403.
3. Dihydrolipoylprotein <=> Enzyme N6-(dihydrolipoyl)lysine. Dihydrolipoylprotein + Lipoyl-carrier protein E2 <=> Glycine cleavage system H + Enzyme N6-(dihydrolipoyl)lysine (R12432, EC 2.3.1.204). Catalysed by lipoyl-[GcvH]:protein N-lipoyltransferase: EAT1b_1400.

## Cysteine biosynthesis, serine => cysteine (module M00021, complete in this genome)
1. L-Serine <=> O-Acetyl-L-serine. L-Serine + Acetyl-CoA <=> O-Acetyl-L-serine + CoA (R00586, EC 2.3.1.30). Catalysed by serine O-acetyltransferase: EAT1b_1655.
2. O-Acetyl-L-serine + Hydrogen sulfide <=> L-Cysteine. O-Acetyl-L-serine + Hydrogen sulfide <=> L-Cysteine + Acetate (R00897, EC 2.5.1.47). Catalysed by cysteine synthase: EAT1b_1673.

## GABA biosynthesis, eukaryotes, putrescine => GABA (module M00135, complete in this genome)
1. Putrescine <=> N-Acetylputrescine. Reaction R01156. No gene is listed for this step.
2. N-Acetylputrescine <=> N4-Acetylaminobutanal. N-Acetylputrescine + H2O + Oxygen <=> N4-Acetylaminobutanal + Ammonia + Hydrogen peroxide (R04025, EC 1.4.3.4). Catalysed by monoamine oxidase: EAT1b_2144.
3. N4-Acetylaminobutanal <=> 4-Acetamidobutanoate. N4-Acetylaminobutanal + NAD+ + H2O <=> 4-Acetamidobutanoate + NADH + H+ (R05050, EC 1.2.1.3). Catalysed by aldehyde dehydrogenase (NAD+): EAT1b_1538, EAT1b_2338.
4. 4-Acetamidobutanoate <=> 4-Aminobutanoate. Reaction R01987. No gene is listed for this step.

## Phosphate acetyltransferase-acetate kinase pathway, acetyl-CoA => acetate (module M00579, complete in this genome)
1. Acetyl-CoA <=> Acetyl phosphate. Acetyl-CoA + Orthophosphate <=> CoA + Acetyl phosphate (R00230, EC 2.3.1.8). Catalysed by phosphate acetyltransferase: EAT1b_1444.
2. Acetyl phosphate <=> Acetate. ATP + Acetate <=> ADP + Acetyl phosphate (R00315, EC 2.7.2.1). Catalysed by acetate kinase: EAT1b_0684.

## UDP-GlcA/GalA biosynthesis, UDP-Glc => UDP-GlcA => UDP-GalA (module M00999, complete in this genome)
1. UDP-glucose <=> UDP-glucuronate. UDP-glucose + H2O + 2 NAD+ <=> UDP-glucuronate + 2 NADH + 2 H+ (R00286, EC 1.1.1.22). Catalysed by UDPglucose 6-dehydrogenase: EAT1b_1174.
2. UDP-glucuronate <=> UDP-D-galacturonate (R01385, EC 5.1.3.6). Catalysed by UDP-glucuronate 4-epimerase: EAT1b_1377.

## UDP-ManNAcA biosynthesis, UDP-GlcNAc => UDP-ManNAcA (module M01014, complete in this genome)
1. UDP-N-acetyl-alpha-D-glucosamine <=> UDP-N-acetyl-D-mannosamine (R00420, EC 5.1.3.14). Catalysed by UDP-N-acetylglucosamine 2-epimerase (non-hydrolysing): EAT1b_1061.
2. UDP-N-acetyl-D-mannosamine <=> UDP-N-acetyl-D-mannosaminouronate. UDP-N-acetyl-D-mannosamine + 2 NAD+ + H2O <=> UDP-N-acetyl-D-mannosaminouronate + 2 NADH + 2 H+ (R03317, EC 1.1.1.336). Catalysed by UDP-N-acetyl-D-mannosaminuronic acid dehydrogenase: EAT1b_1064.

## Tetrahydrofolate biosynthesis, GTP => THF (module M00126, partly present)
1. GTP <=> Formamidopyrimidine nucleoside triphosphate. Reaction R00428 (EAT1b_1441), as in step 1 of module M00988.
2. Formamidopyrimidine nucleoside triphosphate <=> 2,5-Diaminopyrimidine nucleoside triphosphate. Reaction R05046 (EAT1b_1441), as in step 2 of module M00988.
3. 2,5-Diaminopyrimidine nucleoside triphosphate <=> 2,5-Diamino-6-(5'-triphosphoryl-3',4'-trihydroxy-2'-oxopentyl)-amino-4-oxopyrimidine. Reaction R05048 (EAT1b_1441), as in step 3 of module M00988.
4. 2,5-Diamino-6-(5'-triphosphoryl-3',4'-trihydroxy-2'-oxopentyl)-amino-4-oxopyrimidine <=> 7,8-Dihydroneopterin 3'-triphosphate. Reaction R04639 (EAT1b_1441), as in step 4 of module M00988.
5. 7,8-Dihydroneopterin 3'-triphosphate <=> Dihydroneopterin phosphate. Reaction R04638. No gene is listed for this step.
6. Dihydroneopterin phosphate <=> 7,8-Dihydroneopterin. Reaction R04621. No gene is listed for this step.
7. 7,8-Dihydroneopterin <=> 6-(Hydroxymethyl)-7,8-dihydropterin. 7,8-Dihydroneopterin <=> Glycolaldehyde + 6-(Hydroxymethyl)-7,8-dihydropterin (R03504, EC 4.1.2.25). Catalysed by 7,8-dihydroneopterin aldolase/epimerase/oxygenase: EAT1b_1668.
8. 6-(Hydroxymethyl)-7,8-dihydropterin <=> 6-Hydroxymethyl-7,8-dihydropterin diphosphate. ATP + 6-(Hydroxymethyl)-7,8-dihydropterin <=> AMP + 6-Hydroxymethyl-7,8-dihydropterin diphosphate (R03503, EC 2.7.6.3). Catalysed by 2-amino-4-hydroxy-6-hydroxymethyldihydropteridine diphosphokinase: EAT1b_1667.
9. From the product of step 7: 6-(Hydroxymethyl)-7,8-dihydropterin <=> Dihydropteroate. 6-(Hydroxymethyl)-7,8-dihydropterin + 4-Aminobenzoate <=> Dihydropteroate + H2O (R03066, EC 2.5.1.15). Catalysed by dihydropteroate synthase: EAT1b_1669.
10. From the product of step 8: 6-Hydroxymethyl-7,8-dihydropterin diphosphate <=> Dihydropteroate. 6-Hydroxymethyl-7,8-dihydropterin diphosphate + 4-Aminobenzoate <=> Diphosphate + Dihydropteroate (R03067, EC 2.5.1.15). Catalysed by dihydropteroate synthase: EAT1b_1669.
11. Dihydropteroate <=> Dihydrofolate. ATP + Dihydropteroate + L-Glutamate <=> ADP + Orthophosphate + Dihydrofolate (R02237, EC 6.3.2.12, 6.3.2.17). Catalysed by dihydrofolate synthase / folylpolyglutamate synthase: EAT1b_2652.
12. Dihydrofolate <=> Tetrahydrofolate. Tetrahydrofolate + NAD+ <=> Dihydrofolate + NADH + H+ (R00936, EC 1.5.1.3). Catalysed by dihydrofolate reductase: EAT1b_0140. Alternatively: Tetrahydrofolate + NADP+ <=> Dihydrofolate + NADPH + H+ (R00939, EC 1.5.1.3). Catalysed by dihydrofolate reductase: EAT1b_0140.

## Glycolysis (Embden-Meyerhof pathway), glucose => pyruvate (module M00001, partly present)
1. alpha-D-Glucose <=> alpha-D-Glucose 6-phosphate. Reaction R01786 (EAT1b_0550), as in step 1 of module M00549.
2. alpha-D-Glucose 6-phosphate <=> D-Fructose 6-phosphate (R13199, EC 5.3.1.9). Catalysed by glucose-6-phosphate isomerase: EAT1b_0746.
3. D-Fructose 6-phosphate <=> D-Fructose 1,6-bisphosphate. ATP + D-Fructose 6-phosphate <=> ADP + D-Fructose 1,6-bisphosphate (R00756, EC 2.7.1.11). Catalysed by 6-phosphofructokinase 1: EAT1b_0670.
